AGORA2 Bacillus cereus BDRD Cer4: Sphingolipid metabolism
Organism: Bacillus cereus BDRD Cer4
6 reactions and 9 genes.

1. N-Acetyl-D-galactosaminyl-(N-acetylneuraminyl)-D-galactosyl-D-glucosylceramide Hydrolase
   N-Acetyl-D-galactosaminyl-1,4-beta-N-acetylneuraminyl-2,3-alpha-D- galactosyl-1,4-beta-D-glucosylceramide + Water ⇌ N-acetylneuraminate + GA2  (cytosol)
   Genes: BCERE0015_RS18775

2. (N-Acetylneuraminyl)-D-galactosyl-D-glucosylceramide hydrolase
   beta-D-Galactosyl-1,4-beta-D-glucosylceramide + N-acetylneuraminate ⇌ alpha-N-acetylneuraminosyl-(2->3)-beta-D-galactosyl-(1->4)-beta-D-glucosylceramide(1-) + Water  (cytosol)
   Genes: BCERE0015_RS18775

3. beta-D-Galactosyl-1,4-beta-D-glucosylceramide galactohydrolase
   beta-D-Galactosyl-1,4-beta-D-glucosylceramide + Water ⇌ D-Galactose + D-glucosyl-N-acylsphingosine  (cytosol)
   Genes: BCERE0015_RS01405 or BCERE0015_RS27335

4. beta-D-Galactosyl-1,4-beta-D-glucosylceramide galactohydrolase
   beta-D-Galactosyl-1,4-beta-D-glucosylceramide + Water ⇌ beta D-Galactose + D-glucosyl-N-acylsphingosine  (cytosol)
   Genes: BCERE0015_RS27335 or BCERE0015_RS01405

5. Sphingomyelin Phosphodiesterase, EC 3.1.4.12
   Water + sphingomyelin betaine → choline phosphate(1-) + N-acylsphingosine + proton  (cytosol)
   Genes: BCERE0015_RS17615 or BCERE0015_RS20145 or WP_001171071.1 or WP_000748670.1 or BCERE0015_RS13270 or WP_000437455.1

6. Sialidase, Cytosol (Neu2)
   N-acetylneuraminosyl-D-galactosyl-N-acetyl-D-galactosaminyl-(N-acetylneuraminosyl)-D-galactosyl-D-glucosylceramide dianion + Water → N-acetylneuraminate + ganglioside GM1  (cytosol)
   Genes: BCERE0015_RS18775

Genes: BCERE0015_RS18775, BCERE0015_RS01405, BCERE0015_RS27335, BCERE0015_RS17615, BCERE0015_RS20145, WP_001171071.1, WP_000748670.1, BCERE0015_RS13270, WP_000437455.1